Oxidative phosphate pentose cycle in an organism or community that the file does not name
Subsystem of Model Exported from COBRA Toolbox (emilpaulitz/PCM), a genome-scale metabolic model of an organism or community that the file does not name. It holds 6 reactions and 14 genes.

- NADP+ + beta-D-glucose 6-phosphate => NADPH + H+, proton + Glucono-delta-lactone-6-phosphate in the chloroplast. beta-D-glucose-6-phosphate:NADP+ 1-oxoreductase (EC 1.1.1.49), encoded by TAV2_LOCUS4086 or lcl_OU466857.2_prot_CAH2034032.1_620 or lcl_OU466857.2_prot_CAH2038482.1_3328 or lcl_OU466862.2_prot_CAH2072878.1_3006. KEGG R02736; MetaNetX MNXR191105.
- ThPP, Thiamine pyrophosphate + 2 H+, proton + Xylulose 5-phosphate <=> Glyceraldehyde 3-phosphate + alpha,beta-Dihydroxyethyl-TPP in the chloroplast. D-xylulose-5-phosphate:thiamin diphosphate glycolaldehydetransferase; (EC 2.2.1.1), encoded by TAV2_LOCUS16016 or TAV2_LOCUS20264 or lcl_OU466861.1_prot_CAH2063336.1_205. KEGG R06861; MetaNetX MNXR110598.
- 2 H+, proton + Glyceraldehyde 3-phosphate + Sedoheptulose 7-phosphate <=> D-Fructose 6-phosphate + Erythrose 4-phosphate in the chloroplast. sedoheptulose-7-phosphate:D-glyceraldehyde-3-phosphate glyceronetransferase (EC 2.2.1.2), encoded by TAV2_LOCUS18809 or lcl_OU466862.2_prot_CAH2072851.1_2979. Rhea 17053, 17054; KEGG R08575; MetaNetX MNXR112107.
- ThPP, Thiamine pyrophosphate + 2 H+, proton + Sedoheptulose 7-phosphate <=> D-Ribose 5-phosphate + alpha,beta-Dihydroxyethyl-TPP in the chloroplast. D-sedoheptulose-7-phosphate:thiamin diphosphate glycolaldehydetransferase (EC 2.2.1.1), encoded by TAV2_LOCUS16016 or TAV2_LOCUS20264 or lcl_OU466861.1_prot_CAH2063336.1_205. KEGG R06863; MetaNetX MNXR143595.
- D-Ribose 5-phosphate <=> Ribulose 5-phosphate in the chloroplast. D-ribose-5-phosphate aldose-ketose-isomerase (EC 5.3.1.6), encoded by lcl_OU466858.1_prot_CAH2046481.1_2008. KEGG R01056; MetaNetX MNXR189850.
- Ribulose 5-phosphate <=> Xylulose 5-phosphate in the chloroplast. D-Ribulose-5-phosphate 3-epimerase (EC 5.1.3.1), encoded by TAV2_LOCUS20926 or TAV2_LOCUS6651 or lcl_OU466858.1_prot_CAH2044029.1_527 or lcl_OU466862.2_prot_CAH2073633.1_3397. Rhea 13677, 13678; KEGG R01529; MetaNetX MNXR104083.